KBase model GCF_000317695.1: Carbon fixation in photosynthetic organisms
Organism: Anabaena cylindrica PCC 7122
6 reactions and 11 genes.
The model file names no subsystems; reactions are grouped by the subsystem or pathway that their identifiers have in BiGG, VMH, KEGG or MetaCyc, so a group may be only a fragment of its pathway.

1. ATP:D-ribulose-5-phosphate 1-phosphotransferase, EC 2.7.1.19
   ATP + D-Ribulose5-phosphate <=> ADP + H+ + D-Ribulose 1,5-bisphosphate  (cytosol)
   Genes: ANACY_RS11735

2. 3-phospho-D-glycerate carboxy-lyase (dimerizing; D-ribulose-1,5-bisphosphate-forming), EC 4.1.1.39
   H2O + CO2 + D-Ribulose 1,5-bisphosphate <=> 2 H+ + 2 3-Phosphoglycerate  (cytosol)
   Genes: ANACY_RS00150 or ANACY_RS00160

3. Sedoheptulose 1,7-bisphosphate D-glyceraldehyde-3-phosphate-lyase, EC 4.1.2.-, 4.1.2.13
   Sedoheptulose 1,7-bisphosphate <=> Glycerone-phosphate + D-Erythrose4-phosphate  (cytosol)
   Genes: ANACY_RS26565 or ANACY_RS17835

4. D-Fructose 6-phosphate:D-glyceraldehyde-3-phosphate glycolaldehyde transferase, EC 2.2.1.1
   D-fructose-6-phosphate + Glyceraldehyde3-phosphate <=> D-Xylulose5-phosphate + D-Erythrose4-phosphate  (cytosol)
   Genes: ANACY_RS28515 and ANACY_RS11290 and ANACY_RS20625 and ANACY_RS05225

5. Sedoheptulose 1,7-bisphosphate 1-phosphohydrolase, EC 3.1.3.11, 3.1.3.37
   H2O + Sedoheptulose 1,7-bisphosphate => Phosphate + Sedoheptulose7-phosphate  (cytosol)
   Genes: ANACY_RS12155

6. D-fructose-6-phosphate D-erythrose-4-phosphate-lyase (adding phosphate; acetyl-phosphate-forming), EC 4.1.2.22
   Phosphate + D-fructose-6-phosphate => H2O + Acetylphosphate + D-Erythrose4-phosphate  (cytosol)
   Genes: ANACY_RS04945

Genes: ANACY_RS11735, ANACY_RS26565, ANACY_RS17835, ANACY_RS12155, ANACY_RS00150, ANACY_RS00160, ANACY_RS04945, ANACY_RS28515, ANACY_RS11290, ANACY_RS20625, ANACY_RS05225